One subsystem of AGORA2 Helicobacter pylori Hp P 28b, a genome-scale metabolic model of Helicobacter pylori Hp P 28b, version 2.01: 9 reactions and 7 genes.
Reactions are grouped by the subsystem they have in other AGORA2 strains.

- Acetyl-CoA + Butanoyl-CoA <=> 3-Oxohexanoyl-CoA + CoA in the cytoplasm. acetyl-CoA C-acyltransferase (butanoyl-CoA) (r) (EC 2.3.1.16), encoded by AYS38_RS03170 or WP_001006935.1 or AYS38_RS03170.
- Acetyl-CoA + Hexanoyl-CoA (n-C6:0CoA) <=> 3-Oxooctanoyl-CoA + CoA in the cytoplasm. acetyl-CoA C-acyltransferase (hexanoyl-CoA) (r) (EC 2.3.1.16), encoded by AYS38_RS03170.
- Acetyl-CoA + Octanoyl-CoA (n-C8:0CoA) <=> 3-Oxodecanoyl-CoA + CoA in the cytoplasm. acetyl-CoA C-acyltransferase (octanoyl-CoA) (r) (EC 2.3.1.16), encoded by AYS38_RS03170.
- Acetyl-CoA + Decanoyl-CoA (n-C10:0CoA) <=> 3-Oxododecanoyl-CoA + CoA in the cytoplasm. acetyl-CoA C-acyltransferase (decanoyl-CoA) (r) (EC 2.3.1.16), encoded by AYS38_RS03170.
- Acetyl-CoA + Dodecanoyl-CoA (n-C12:0CoA) <=> 3-Oxotetradecanoyl-CoA + CoA in the cytoplasm. acetyl-CoA C-acyltransferase (dodecanoyl-CoA) (r) (EC 2.3.1.16), encoded by AYS38_RS03170.
- Acetyl-CoA + Tetradecanoyl-CoA (n-C14:0CoA) <=> 3-oxopalmitoyl-CoA(4-) + CoA in the cytoplasm. acetyl-CoA C-acyltransferase (tetradecanoyl-CoA) (r) (EC 2.3.1.16), encoded by AYS38_RS03170.
- H2O + O-Acylcarnitine <=> R total + L-Carnitine + H+ in the cytoplasm. O-Acylcarnitine acylhydrolase, encoded by WP_000542134.1.
- acyl carrier protein + Acetyl-CoA <=> Acetyl-ACP + CoA in the cytoplasm. Acetyl Coenzyme A Acp Transacylase (EC 2.3.1.38), encoded by AYS38_RS00960 and AYS38_RS02490.
- O2 + Palmitoyl-CoA (n-C16:0CoA) + All-trans-Retinol => Retinyl Palmitate + CoA + H2O in the cytoplasm. Palmitoyl-CoA:retinol O-acyltransferase, encoded by AYS38_RS04615 or WP_001191469.1.

Genes: AYS38_RS03170, WP_001006935.1, WP_000542134.1, AYS38_RS00960, AYS38_RS02490, AYS38_RS04615, WP_001191469.1

Subsystem: Fatty acid oxidation